AGORA2 Escherichia coli KTE62: Methane metabolism
Organism: Escherichia coli KTE62
5 reactions and 6 genes.

1. 6-phospho-3-hexuloisomerase, EC 5.3.1.27
   D-arabino-6-Phospho-hex-3-ulose ⇌ D-Fructose 6-phosphate  (cytosol)
   Genes: WP_000339041.1 or (WP_001149592.1 or A1SW_RS01660)

2. alpha,beta-Dihydroxyethyl-TPP:formaldehyde glycolaldehydetransferase
   alpha,beta-Dihydroxyethyl-ThDP + formaldehyde ⇌ glycerone + H+ + Thiamine diphosphate  (cytosol)
   Genes: WP_000006815.1

3. D-Xylulose-5-phosphate:formaldehyde glycolaldehydetransferase
   formaldehyde + D-xylulose 5-phosphate(2-) ⇌ glycerone + Glyceraldehyde 3-phosphate  (cytosol)
   Genes: WP_000006815.1

4. formaldehyde dehydrogenase, EC 1.1.1, 1.1.1.284
   hydroxymethylglutathione + NAD+ ⇌ S-formylglutathionate(1-) + H+ + NADH  (cytosol)
   Genes: WP_000842109.1 or A1SW_RS19270

5. S-(hydroxymethyl)glutathione:NADP+ oxidoreductase, EC 1.1.1.284
   S-(hydroxymethyl)glutathione(1-) + NADP+ ⇌ S-formylglutathionate(1-) + H+ + NADPH  (cytosol)
   Genes: A1SW_RS19270 or WP_000842109.1